# Base excision repair - Buchnera aphidicola LL01 (Acyrthosiphon pisum)
KEGG pathway bua03410
Organism: Buchnera aphidicola LL01 (Acyrthosiphon pisum) (Prokaryotes > Bacteria > Enterobacteria > Buchnera)
Projected from a reference pathway through KEGG orthologs, so not all of it need apply to this organism.
Class: Genetic Information Processing > Replication and repair

Base excision repair (BER) is the predominant DNA damage repair pathway for the processing of small base lesions, derived from oxidation and alkylation damages. BER is normally defined as DNA repair initiated by lesion-specific DNA glycosylases and completed by either of the two sub-pathways: short-patch BER where only one nucleotide is replaced and long-patch BER where 2-13 nucleotides are replaced. Each sub-pathway of BER relies on the formation of protein complexes that assemble at the site of the DNA lesion and facilitate repair in a coordinated fashion. This process of complex formation appears to provide an increase in specificity and efficiency to the BER pathway, thereby facilitating the maintenance of genome integrity by preventing the accumulation of highly toxic repair intermediates.

Genes:
CWO_00585: endonuclease III [K10773; EC 3.2.2.-, 4.2.99.18]
CWO_00935: uracil-DNA glycosylase [K03648; EC 3.2.2.27]
CWO_02900: A/G-specific adenine glycosylase [K03575; EC 3.2.2.31]
CWO_00680: endonuclease IV [K01151; EC 3.1.21.2]
CWO_00315: DNA ligase (NAD+) [K01972; EC 6.5.1.2]
